One subsystem of Generated by homology with MetaCyc database (JunGeng/Microbiota-D3), a genome-scale metabolic model of Clostridiales bacterium: 6 reactions and 9 genes.

1. guanosine phosphorylase, EC 2.4.2.15, 2.4.2.1
   guanosine + phosphate <=> guanine + alpha-D-ribose-1-phosphate  (system)
   Genes: WP_008719322.1 or WP_008724002.1 or WP_008725029.1 or WP_008726715.1 or WP_040381820.1

2. inosine phosphorylase, EC 2.4.2.1
   inosine + phosphate <=> hypoxanthine + alpha-D-ribose-1-phosphate  (system)
   Genes: WP_008724002.1 or WP_008725029.1 or WP_008726715.1 or WP_040381820.1
   Evidence: PMID 11337031

3. adenosine phosphorylase, EC 2.4.2.1
   adenosine + phosphate <=> adenine + alpha-D-ribose-1-phosphate  (system)
   Genes: WP_008725029.1 or WP_008726715.1

4. phosphodeoxyribomutase;alpha-D-ribose 1,5-phosphomutase, EC 5.4.2.7
   alpha-D-ribose-1-phosphate <=> ribose-5-phosphate  (system)
   Genes: WP_008726713.1

5. adenosine deaminase, EC 3.5.4.4
   adenosine + H+ + H2O => ammonium + inosine  (system)
   Genes: WP_008719310.1 or WP_008722594.1 or WP_130790219.1

6. xanthosine phosphorylase;purine nucleoside phosphorylase, EC 2.4.2.1
   phosphate + xanthosine => alpha-D-ribose-1-phosphate + xanthine  (system)
   Genes: WP_008724002.1 or WP_040381820.1
   Evidence: PMID 11337031, 12180982

Genes: WP_008724002.1, WP_008725029.1, WP_008726715.1, WP_040381820.1, WP_008719322.1, WP_008719310.1, WP_008722594.1, WP_130790219.1, WP_008726713.1

Subsystem: purine ribonucleosides degradation